One subsystem of 1515746.3 (emmamglass/ProbioticsAndWomensHealth), a genome-scale metabolic model of Shewanella mangrovi: 11 reactions and 22 genes.
The model file names no subsystems; reactions are grouped by the subsystem or pathway that their identifiers have in BiGG, VMH, KEGG or MetaCyc, so a group may be only a fragment of its pathway.
Gene identifiers with a prefix, such as salg:BS332_13355, appear to be sequence matches in KEGG and can belong to other species.

reaction | equation | compartment | EC | gene rule | PMID
primary_alcohol:NAD+ oxidoreductase | 1-Alcohol + NAD ⇌ RCHO + NADH + H+ | cytosol | 1.1.1.1, 1.1.1.71 | salg:BS332_13355 or psos:POS17_2174 or bsm:BSM4216_0410 or hya:HY04AAS1_1631 or reh:H16_B1699 or salg:BS332_19575 or salg:BS332_18245 or bxe:Bxe_C1266 or ncl:C5F47_06625 | -
Aldehyde:NAD+ oxidoreductase | H2O + NAD + RCHO ⇌ Fatty acid + NADH + 2 H+ | cytosol | 1.2.1.3, 1.2.1.5 | sld:T261_0279 | -
Acetyl-Coa C-Acyltransferase, Putative / 3-Ketoacyl-Coa Thiolase, Putative | 2 Acetyl-CoA ⇌ Acetoacetyl-CoA + CoA | cytosol | 2.3.1.9 | salg:BS332_15090 | -
Long-Chain-3-Hydroxyacyl-Coa Dehydrogenase | NAD + (S)-3-Hydroxybutyryl-CoA ⇌ NADH + H+ + Acetoacetyl-CoA | cytosol | 1.1.1.211, 1.1.1.35 | salg:BS332_07200 or skh:STH12_01904 | -
Butanoyl-CoA:oxygen 2-oxidoreductase | FAD + Butyryl-CoA ⇌ Crotonyl-CoA + FADH2 | cytosol | 1.3.3.6, 1.3.8.1, 1.3.99.- | bmb:BruAb1_1314 or she:Shewmr4_2146 or salg:BS332_18945 or fnu:FN1424 or mes:Meso_0023 | -
Probable Enoyl-Coa Hydratase/Isomerase | H2O + Crotonyl-CoA ⇌ (S)-3-Hydroxybutyryl-CoA | cytosol | 4.2.1.-, 4.2.1.17, 4.2.1.55 | anx:ACH33_09500 or dex:HWD60_13890 or salg:BS332_07200 or sir:SiRe_2581 or skh:STH12_01904 or acit:HPK19_11665 | -
(S)-3-Hydroxybutanoyl-CoA 3-epimerase | (S)-3-Hydroxybutyryl-CoA ⇌ (R)-3-Hydroxybutanoyl-CoA | cytosol | 5.1.2.3 | salg:BS332_07200 or skh:STH12_01904 | -
Lauroyl-CoA:(acceptor) 2,3-oxidoreductase | (2E)-Dodecenoyl-CoA + FADH2 → Lauroyl-CoA + FAD | cytosol | 1.3.3.6, 1.3.99.-, 1.3.99.13 | she:Shewmr4_2146 or salg:BS332_18945 or mes:Meso_0023 | -
Octanoyl-CoA:oxygen 2-oxidoreductase | (2E)-Octenoyl-CoA + FADH2 → Octanoyl-CoA + FAD | cytosol | 1.3.3.6, 1.3.99.-, 1.3.99.13 | she:Shewmr4_2146 or salg:BS332_18945 or mes:Meso_0023 | -
Decanoyl-CoA:(acceptor) 2,3-oxidoreductase | (2E)-Decenoyl-CoA + FADH2 → Decanoyl-CoA + FAD | cytosol | 1.3.3.6, 1.3.99.-, 1.3.99.13 | she:Shewmr4_2146 or salg:BS332_18945 or mes:Meso_0023 | -
cis,cis-3,6-Dodecadienoyl-CoA delta3-cis-delta2-trans-isomerase | cis,cis-3,6-Dodecadienoyl-CoA ⇌ trans,cis-Lauro-2,6-dienoyl-CoA | cytosol | 5.3.3.8 | salg:BS332_07200 | -

Genes: salg:BS332_13355, psos:POS17_2174, bsm:BSM4216_0410, hya:HY04AAS1_1631, reh:H16_B1699, salg:BS332_19575, salg:BS332_18245, bxe:Bxe_C1266, ncl:C5F47_06625, salg:BS332_15090, bmb:BruAb1_1314, she:Shewmr4_2146, salg:BS332_18945, fnu:FN1424, mes:Meso_0023, anx:ACH33_09500, dex:HWD60_13890, salg:BS332_07200, sir:SiRe_2581, skh:STH12_01904, acit:HPK19_11665, sld:T261_0279

Subsystem: Fatty Acid Degradation